ModelinRefCondition_3pg (SystemsBioinformatics/cbmpy): genome-scale metabolic model of an organism or community that the file does not name
File ModelinRefCondition_3pg.xml in the GitHub repository SystemsBioinformatics/cbmpy.
Model "FAMESynFBAModel_5a03c09ddb57799ed03435916b9114e0" (cbmpy_fbc_model) generated with CBMPy (0.7.3.346) on Sat, 13 Aug 2016 23:59:50.

The model has 905 reactions, 817 metabolites and 0 genes. Metabolites by compartment: cytosol 696, periplasm 59, extracellular space 52, thylakoid lumen 10.
The model file names no subsystems; reactions are grouped by the subsystem or pathway that their identifiers have in BiGG, VMH, KEGG or MetaCyc, so a group may be only a fragment of its pathway.

Subsystems (reactions, genes):
- Cell Envelope Biosynthesis: 70, 0
- Cofactor and Prosthetic Group Biosynthesis: 67, 0
- Exchange and demand reactions: 61, 0
- Reactions with no subsystem: 47, 0
- Transport, Outer Membrane Porin: 44, 0
- Nucleotide Salvage Pathway: 40, 0
- Transport: 35, 0
- Arginine and proline metabolism: 34, 0
- Fatty acid biosynthesis: 30, 0
- Glycerophospholipid metabolism: 24, 0
- Transport, Inner Membrane: 23, 0
- Galactolipids metabolism: 23, 0
- Glycolysis / Gluconeogenesis: 22, 0
- Alternate Carbon Metabolism: 19, 0
- Tyrosine, Tryptophan, and Phenylalanine Metabolism: 19, 0
- tRNA charging: 19, 0
- Porphyrin and chlorophyll metabolism: 19, 0
- Purine and Pyrimidine Biosynthesis: 17, 0
- Oxidative Phosphorylation: 16, 0
- Valine, leucine, and isoleucine metabolism: 14, 0
- Carotenoid biosynthesis: 13, 0
- Pentose phosphate pathway: 12, 0
- Folate Metabolism: 12, 0
- Photosynthesis: 11, 0
- Inorganic Ion Transport and Metabolism: 11, 0
- Sulfolipid Biosynthesis: 10, 0
- Histidine metabolism: 10, 0
- Threonine and Lysine Metabolism: 10, 0
- Citric Acid Cycle: 7, 0
- Ubiquinone and other pterpenoids biosynthesis: 7, 0
- Alanine and Aspartate Metabolism: 6, 0
- Cysteine Metabolism: 6, 0
- Glutamate metabolism: 6, 0
- Lipopolysaccharide Biosynthesis / Recycling: 5, 0
- Pyruvate metabolism: 5, 0
- Glyoxylate and dicarboxylate metabolism: 5, 0
- Nitrogen metabolism: 5, 0
- Methionine Metabolism: 5, 0
- Vitamins and Cofactor Biosynthesis: 4, 0
- Riboflavin metabolism: 3, 0
- Starch and sucrose metabolism: 3, 0
- Fructose and mannose metabolism: 3, 0
- Terpenoid backbone biosynthesis: 3, 0
- Methylglyoxal Metabolism: 3, 0
- Anaplerotic Reactions: 3, 0
- Membrane Lipid Metabolism: 3, 0
- Peptidoglycan biosynthesis: 2, 0
- Vitamin B6 metabolism: 2, 0
- Butanoate metabolism: 2, 0
- Glyoxylate Metabolism: 2, 0
- Cofactor biosynthesis: Vitamin B12: 2, 0
- Heme Degradation: 2, 0
- PHB byosynthesis: 2, 0
- Nucleotides: 2, 0
- cyanophycin metabolism: 2, 0
- Central Metabolism: 2, 0
- Steroid biosynthesis: 2, 0
- Purine metabolism: 2, 0
- NAD Metabolism: 2, 0
- Pyrimidine metabolism: 2, 0
- Gluconeogenesis: 2, 0
- Glycine, serine, alanine, and threonine metabolism: 2, 0
- Polyprenyl Metabolism: 2, 0
- Glycogen and sucrose metabolism: 2, 0
- Tyrosine metabolism: 2, 0
- Folate biosynthesis: 2, 0
- Galactose metabolism: 2, 0
- Glutathione metabolism: 2, 0
- Glycine and Serine Metabolism: 2, 0
- Purine synthesis: 2, 0
- Transport: Thylakoid Membrane: 2, 0
- Nucleotide Metabolism: 1, 0
- Tetrahydrobiopterin: 1, 0
- ROS Detoxification: 1, 0
- Respiration: 1, 0
- Carbon fixation: 1, 0
- TCA cycle: 1, 0
- Amino Acid Metabolism: 1, 0
- Sulfur Cysteine and methionine metabolism: 1, 0
- Sterol Metabolism: 1, 0
- beta-Alanine metabolism: 1, 0
- Pyridoxine Metabolism: 1, 0
- Hydrogen production: 1, 0
- Phenylalanine metabolism: 1, 0
- Transport, Outer Membrane: 1, 0
- Cholesterol metabolism: 1, 0
- Thiamin Biosynthesis: 1, 0
- Thiamine metabolism: 1, 0
- CoA Biosynthesis: 1, 0
- Transport, extracellular: 1, 0
- Urea cycle/amino group metabolism: 1, 0
- Calvin cycle/Pentose phosphate pathway: 1, 0
- Biomass and maintenance functions: 1, 0
- IMP Biosynthesis: 1, 0
- Transport, ABC system: 1, 0
- Vitamin B12 metabolism: 1, 0
- COA SYNTHESIS: 1, 0
- Tryptophan metabolism: 1, 0
- Peptidoglycan Metabolism: 1, 0
- Cofactor and Prosthetic Group Biosynthesis, Porphyrin and Chlorophyll Metabolism: 1, 0
- Heme synthesis: 1, 0
- Inositol phosphate metabolism: 1, 0
- Terpenoid Biosynthesis: 1, 0
- Phenylalanine, tyrosine and tryptophan biosynthesis: 1, 0
- Glycerolipid metabolism: 1, 0
- Phylloquinone biosynthesis: 1, 0
- Glycine, serine and threonine metabolism: 1, 0
- Methionine and cysteine metabolism: 1, 0
- UREA CYCLE: 1, 0
- Photorespiration/Glyoxylate Degredation: 1, 0
- Aminosugar metabolism: 1, 0
- Carbohydrate Metabolism: 1, 0

Biomass reaction BiomassLipid: 0.13211 Digalactosyl-diacylglycerol(n-C16) + 0.009757 Digalactosyl-diacylglycerol(n-C16_1) + 0.00226 Digalactosyl-diacylglycerol(n-C18_0) + 0.002953 Digalactosyl-diacylglycerol(n-C18_1) + 0.002953 Digalactosyl-diacylglycerol(n-C18_1) + 0.033727 Digalactosyl-diacylglycerol(n-C18_2) + 0.073361 Digalactosyl-diacylglycerol(n-C18_3) + 0.000963 Digalactosyl-diacylglycerol(n-C18_3) + 0.00398 Digalactosyl-diacylglycerol(n-C18_4) + 0.192938 1,2-Diacyl-3-beta-D-galactosyl-sn-glycerol (n-C16) + 0.01123 1,2-Diacyl-3-beta-D-galactosyl-sn-glycerol (n-C16_1) + 0.000497 1,2-Diacyl-3-beta-D-galactosyl-sn-glycerol (n-C18_0) + 0.004602 1,2-Diacyl-3-beta-D-galactosyl-sn-glycerol (n-C18_1) + 0.004602 1,2-Diacyl-3-beta-D-galactosyl-sn-glycerol (n-C18_1) + 0.061434 1,2-Diacyl-3-beta-D-galactosyl-sn-glycerol (n-C18_2) + 0.091587 1,2-Diacyl-3-beta-D-galactosyl-sn-glycerol (n-C18_3) + 0.00046 1,2-Diacyl-3-beta-D-galactosyl-sn-glycerol (n-C18_3) + 0.002761 1,2-Diacyl-3-beta-D-galactosyl-sn-glycerol (n-C18_4) + 0.05087 Phosphatidylglycerol (dihexadecanoyl, n-C16_0) + 0.000867 Phosphatidylglycerol (dihexadec-9-enoyl, n-C16_1) + 0.001744 Phosphatidylglycerol (dioctadecanoyl, n-C18_0) + 0.003246 Phosphatidylglycerol (dioctadec-9-enoyl, n-C18_1) + 0.003246 Phosphatidylglycerol (dioctadec-enoyl, n-C18_1) + 0.032967 Phosphatidylglycerol (dioctadec-9-12-dienoyl, n-C18_2) + 6e-06 Phosphatidylglycerol (dioctadec-6-9-12-trienoyl, n-C18_3) + 0.008236 Phosphatidylglycerol (dioctadec-9-12-15-trienoyl, n-C18_3) + 6e-06 Phosphatidylglycerol (dioctadec-6-9-12-15-tetraenoyl, n-C18_4) + 0.151958 Sulfoquinovosyldiacylglycerol (n-C16_0) + 0.017555 Sulfoquinovosyldiacylglycerol (n-C16_1) + 0.003336 Sulfoquinovosyldiacylglycerol (n-C18_0) + 0.01952 Sulfoquinovosyldiacylglycerol (n-C18_1) + 0.01952 Sulfoquinovosyldiacylglycerol (n-C18_1) + 0.051887 Sulfoquinovosyldiacylglycerol (n-C18_2) + 0.001606 Sulfoquinovosyldiacylglycerol (n-C18_3) + 0.002224 Sulfoquinovosyldiacylglycerol (n-C18_3) + 6e-06 Sulfoquinovosyldiacylglycerol (n-C18_4) => Biomass Lipid

Biomass reaction BiomassProtein: 0.0849442 L-Alanine + 0.050423 L-Arginine + 0.0405602 L-Asparagine + 0.050323 L-Aspartate + 0.00996374 L-Cysteine + 0.0556556 L-Glutamine + 0.0605881 L-Glutamate + 0.0738726 Glycine + 0.018619 L-Histidine + 0.0628011 L-Isoleucine + 0.114131 L-Leucine + 0.0418688 L-Lysine + 0.0196255 L-Methionine + 0.040158 L-Phenylalanine + 0.0513274 L-Proline + 0.0580707 L-Serine + 0.0549512 L-Threonine + 0.0154991 L-Tryptophan + 0.0291865 L-Tyrosine + 0.0674315 L-Valine + 4.32 ATP + 4.32 H2O => 4.32 ADP + 4.32 Phosphate + 4.32 H+ + Biomass Protein